AGORA2 Salmonella enterica subsp enterica serovar Paratyphi A str GXS2268: Galactose metabolism
Organism: Salmonella enterica subsp enterica serovar Paratyphi A str GXS2268
8 reactions and 8 genes.

1. 2-dehydro-3-deoxygalactonokinase (DDGALK), EC 2.7.1.58
   2-Dehydro-3-deoxy-D-galactonate + ATP -> 2-Dehydro-3-deoxy-D-galactonate 6-phosphate + ADP + H+  (cytosol)
   Genes: GXSPA_RS23440
   MetaNetX MNXR33792

2. 2-dehydro-3-deoxy-6-phosphogalactonate aldolase (DDPGALA), EC 4.1.2.21
   2-Dehydro-3-deoxy-D-galactonate 6-phosphate <-> Glyceraldehyde 3-phosphate + Pyruvate  (cytosol)
   Genes: GXSPA_RS0106570
   MetaNetX MNXR55208

3. Galactokinase (GALK), EC 2.7.1.6
   ATP + D-Galactose -> ADP + D-galactopyranose 1-phosphate + H+  (cytosol)
   Genes: GXSPA_RS15710
   MetaNetX MNXR32659

4. Galactose-1-Phosphate Uridylyltransferase (GALT), EC 2.7.7.10, 2.7.7.64
   D-galactopyranose 1-phosphate + H+ + UTP <-> Diphosphate + UDP-D-galactose(2-)  (cytosol)
   Genes: GXSPA_RS15705
   Rhea 14212; KEGG R00502; MetaNetX MNXR100014

5. UDPglucose 4-Epimerase (UDPG4E), EC 5.1.3.2
   UDPglucose <-> UDP-D-galactose(2-)  (cytosol)
   Genes: GXSPA_RS10370 or GXSPA_RS15700
   KEGG R00291; MetaNetX MNXR105057

6. UDPglucose-Hexose-1-Phosphate Uridylyltransferase (UGLT), EC 2.7.7.12
   D-galactopyranose 1-phosphate + UDPglucose <-> D-Glucose 1-phosphate + UDP-D-galactose(2-)  (cytosol)
   KEGG R00955; MetaNetX MNXR105090

7. UTP-Glucose-1-Phosphate Uridylyltransferase (GALU), EC 2.7.7.9
   D-Glucose 1-phosphate + H+ + UTP <-> Diphosphate + UDPglucose  (cytosol)
   Genes: GXSPA_RS11875
   MetaNetX MNXR69105

8. Galactitol-1-phosphate dehydrogenase (GLTPD), EC 1.1.1.251
   Galactitol 1-phosphate + NAD+ <-> H+ + NADH + D-Tagatose 6-phosphate  (cytosol)
   Genes: GXSPA_RS20990
   MetaNetX MNXR2713